A KEGG organism pathway
Organism: Drosophila grimshawi (Eukaryotes > Animals > Insects > Diptera) (part 5 of 9)
Genes are placed on KEGG's reference pathway by orthology. The organism may not use every step.

Reaction sequence 77 (genes listed for only part of it):
1. L-Tryptophan <=> 5-Hydroxy-L-tryptophan. Tetrahydrobiopterin + L-Tryptophan + Oxygen <=> 5-Hydroxy-L-tryptophan + Dihydrobiopterin + H2O (R01814, EC 1.14.16.4). Catalysed by tryptophan 5-monooxygenase: Trhn (6558602).
2. 5-Hydroxy-L-tryptophan <=> Serotonin. 5-Hydroxy-L-tryptophan <=> Serotonin + CO2 (R02701, EC 4.1.1.28). Catalysed by aromatic-L-amino-acid/L-tryptophan decarboxylase: 6566597.
3. Serotonin <=> N-Acetylserotonin. Acetyl-CoA + Serotonin <=> CoA + N-Acetylserotonin (R02911, EC 2.3.1.87). Catalysed by arylalkylamine N-acetyltransferase: speck (6560444).
4. N-Acetylserotonin <=> Melatonin. Reaction R03130. No gene is listed for this step.

Reaction sequence 78 (genes listed for only part of it):
1. D-Galactose <=> alpha-D-Galactose (R10619, EC 5.1.3.3). Catalysed by aldose 1-epimerase: 6556668, 6556681, 6557331, 6565492.
2. alpha-D-Galactose <=> alpha-D-Galactose 1-phosphate. Reaction R01092. No gene is listed for this step.
3. alpha-D-Galactose 1-phosphate + UDP-glucose <=> UDP-alpha-D-galactose + D-Glucose 1-phosphate. UDP-glucose + alpha-D-Galactose 1-phosphate <=> D-Glucose 1-phosphate + UDP-alpha-D-galactose (R00955, EC 2.7.7.12). Catalysed by UDPglucose--hexose-1-phosphate uridylyltransferase: Galt (6566948).
4. UDP-alpha-D-galactose <=> UDP-glucose. UDP-glucose <=> UDP-alpha-D-galactose (R00291, EC 5.1.3.2). Catalysed by UDP-glucose 4-epimerase: Gale (6556932).

Reaction sequence 79 (genes listed for only part of it):
1. Dermatan sulfate <=> (GalNAc)2 (GlcA)1 (LIdoA)1 (S)3. Reaction R07820. No gene is listed for this step.
2. (GalNAc)2 (GlcA)1 (LIdoA)1 (S)3 <=> (GalNAc)2 (GlcA)1 (LIdoA)1 (S)2. G13041 + H2O <=> G13042 + Sulfate (R07821, EC 3.1.6.13). Catalysed by iduronate 2-sulfatase: Ids.
3. (GalNAc)2 (GlcA)1 (LIdoA)1 (S)2 <=> (GalNAc)2 (GlcA)1 (S)2. G13042 + H2O <=> G12336 + L-Iduronic acid (R07822, EC 3.2.1.76). Catalysed by L-iduronidase: 6561574.
4. (GalNAc)2 (GlcA)1 (S)2 <=> (GalNAc)2 (GlcA)1 (S)1. G12336 + H2O <=> G13043 + Sulfate (R07823, EC 3.1.6.12). Catalysed by arylsulfatase B: 6568659.
5. (GalNAc)2 (GlcA)1 (S)1 <=> DWA-2. Reaction R07824. No gene is listed for this step.

Reaction sequence 80 (genes listed for only part of it):
1. UDP-N-acetyl-alpha-D-glucosamine <=> N-Acetyl-D-mannosamine. Reaction R00414. No gene is listed for this step.
2. N-Acetyl-D-mannosamine <=> N-Acetyl-D-mannosamine 6-phosphate. Reaction R02705. No gene is listed for this step.
3. N-Acetyl-D-mannosamine 6-phosphate <=> N-Acetylneuraminate 9-phosphate. N-Acetylneuraminate 9-phosphate + Orthophosphate <=> N-Acetyl-D-mannosamine 6-phosphate + Phosphoenolpyruvate + H2O (R04435, EC 2.5.1.56, 2.5.1.57). Catalysed by sialic acid synthase: NANS (6568185).
4. N-Acetylneuraminate 9-phosphate <=> N-Acetylneuraminate. N-Acetylneuraminate 9-phosphate + H2O <=> N-Acetylneuraminate + Orthophosphate (R01805, EC 3.1.3.29). Catalysed by N-acylneuraminate-9-phosphatase: 6565866.
5. N-Acetylneuraminate <=> CMP-N-acetylneuraminate. CTP + N-Acetylneuraminate <=> Diphosphate + CMP-N-acetylneuraminate (R01117, EC 2.7.7.43). Catalysed by N-acylneuraminate/3-deoxy-D-glycero-D-galacto-nononate cytidylyltransferase: Csas (6557117).
6. CMP-N-acetylneuraminate <=> CMP-N-glycoloylneuraminate. Reaction R01115. No gene is listed for this step.

Reaction sequence 81 (genes listed for only part of it):
1. Pregnenolone <=> 17alpha-Hydroxypregnenolone. Reaction R03783. No gene is listed for this step.
2. 17alpha-Hydroxypregnenolone <=> Dehydroepiandrosterone. Reaction R08517. No gene is listed for this step.
3. Dehydroepiandrosterone <=> Androstenedione. Dehydroepiandrosterone + NAD+ <=> Androstenedione + NADH + H+ (R01837, EC 1.1.1.145, 5.3.3.1). Catalysed by 3beta-hydroxy-Delta5-steroid dehydrogenase / steroid Delta-isomerase: 6558385.
4. Androstenedione <=> Testosterone. Testosterone + NAD+ <=> Androstenedione + NADH + H+ (R01836, EC 1.1.1.239). Catalysed by 17beta-estradiol 17-dehydrogenase / 3alpha(17beta)-hydroxysteroid dehydrogenase (NAD+) / 3-oxoacyl-[acyl-carrier protein] reductase alpha subunit: 6565118.
5. Testosterone <=> Dihydrotestosterone. Dihydrotestosterone + NADP+ <=> Testosterone + NADPH + H+ (R02497, EC 1.3.1.22). Catalysed by 3-oxo-5-alpha-steroid 4-dehydrogenase 3 / polyprenol reductase: 6562746.

Reaction sequence 82 (genes listed for only part of it):
1. 1D-myo-Inositol 1,3,4-trisphosphate <=> 1D-myo-Inositol 1,3,4,6-tetrakisphosphate. Reaction R03429. No gene is listed for this step.
2. 1D-myo-Inositol 1,3,4,6-tetrakisphosphate <=> 1D-myo-Inositol 1,3,4,5,6-pentakisphosphate. ATP + 1D-myo-Inositol 1,3,4,6-tetrakisphosphate <=> ADP + 1D-myo-Inositol 1,3,4,5,6-pentakisphosphate (R03478, EC 2.7.1.140). Catalysed by inositol-polyphosphate multikinase: Ipk2 (6561379).
3. 1D-myo-Inositol 1,3,4,5,6-pentakisphosphate <=> Phytic acid. Phytic acid + ADP <=> 1D-myo-Inositol 1,3,4,5,6-pentakisphosphate + ATP (R05202, EC 2.7.1.158). Catalysed by inositol-pentakisphosphate 2-kinase: Ipk1 (6560738).

Reaction sequence 83 (genes listed for only part of it):
1. Putrescine <=> N-Acetylputrescine. Reaction R01156. No gene is listed for this step.
2. N-Acetylputrescine <=> N4-Acetylaminobutanal. N-Acetylputrescine + H2O + Oxygen <=> N4-Acetylaminobutanal + Ammonia + Hydrogen peroxide (R04025, EC 1.4.3.4). Catalysed by monoamine oxidase: shps (6569687).
3. N4-Acetylaminobutanal <=> 4-Acetamidobutanoate. N4-Acetylaminobutanal + NAD+ + H2O <=> 4-Acetamidobutanoate + NADH + H+ (R05050, EC 1.2.1.3). Catalysed by aldehyde dehydrogenase (NAD+): 6564138, 6566642, Aldh; aldehyde dehydrogenase family 7 member A1: Aldh7A1.
4. 4-Acetamidobutanoate <=> 4-Aminobutanoate. Reaction R01987. No gene is listed for this step.

Reaction sequence 84 (genes listed for only part of it):
1. Choline <=> Choline phosphate. ATP + Choline <=> ADP + Choline phosphate (R01021, EC 2.7.1.32). Catalysed by choline/ethanolamine kinase: 6562958.
2. Choline phosphate <=> CDP-choline. CTP + Choline phosphate <=> Diphosphate + CDP-choline (R01890, EC 2.7.7.15). Catalysed by choline-phosphate cytidylyltransferase: Pcyt2 (6557143).
3. CDP-choline <=> Phosphatidylcholine. Reaction R01321. No gene is listed for this step.

Reaction sequence 85 (genes listed for only part of it):
1. Phosphatidate <=> CDP-diacylglycerol. CTP + Phosphatidate <=> Diphosphate + CDP-diacylglycerol (R01799, EC 2.7.7.41). Catalysed by phosphatidate cytidylyltransferase: Cds (6558755).
2. CDP-diacylglycerol <=> Phosphatidylserine. Reaction R01800. No gene is listed for this step.
3. Phosphatidylserine <=> Phosphatidylethanolamine. Phosphatidylserine <=> Phosphatidylethanolamine + CO2 (R02055, EC 4.1.1.65). Catalysed by phosphatidylserine decarboxylase: Pisd (6563373).

Further reactions:
(25R)-3alpha,7alpha,12alpha-Trihydroxy-5beta-cholestan-26-oyl-CoA <=> (25S)-3alpha,7alpha,12alpha-Trihydroxy-5beta-cholestan-26-oyl-CoA (R08734, EC 5.1.99.4). Catalysed by alpha-methylacyl-CoA racemase: Amacr (6562216).
(25R)-3alpha,7alpha-Dihydroxy-5beta-cholestanoyl-CoA <=> (25S)-3alpha,7alpha-Dihydroxy-5beta-cholestanoyl-CoA (R08739, EC 5.1.99.4). Catalysed by alpha-methylacyl-CoA racemase: Amacr.
4,4-Dimethyl-5alpha-cholesta-8,14,24-trien-3beta-ol <=> 14-Demethyllanosterol. 14-Demethyllanosterol + NADP+ <=> 4,4-Dimethyl-5alpha-cholesta-8,14,24-trien-3beta-ol + NADPH + H+ (R05639, EC 1.3.1.70). Catalysed by Delta14-sterol reductase (lamin-B receptor): LBR (116805138).
OPC8-CoA <=> trans-2-Enoyl-OPC8-CoA. OPC8-CoA + FAD <=> trans-2-Enoyl-OPC8-CoA + FADH2 (R07888, EC 1.3.3.6). Catalysed by acyl-CoA oxidase: 6559236, 6559386, Acox57D-d, 6559975, ACOX1, Acox3, 6564606, 6566992.
OPC6-CoA <=> trans-2-Enoyl-OPC6-CoA. OPC6-CoA + FAD <=> trans-2-Enoyl-OPC6-CoA + FADH2 (R07892, EC 1.3.3.6). Catalysed by acyl-CoA oxidase: 6559236, 6559386, Acox57D-d, 6559975, ACOX1, Acox3, 6564606, 6566992.
OPC4-CoA <=> trans-2-Enoyl-OPC4-CoA. OPC4-CoA + FAD <=> trans-2-Enoyl-OPC4-CoA + FADH2 (R07896, EC 1.3.3.6). Catalysed by acyl-CoA oxidase: 6559236, 6559386, Acox57D-d, 6559975, ACOX1, Acox3, 6564606, 6566992.
Pyruvate <=> Oxaloacetate. ATP + Pyruvate + HCO3- <=> ADP + Orthophosphate + Oxaloacetate (R00344, EC 6.4.1.1). Catalysed by pyruvate carboxylase: PCB (6560649), 6561098.
Citrate <=> Acetyl-CoA. ATP + Citrate + CoA <=> ADP + Orthophosphate + Acetyl-CoA + Oxaloacetate (R00352, EC 2.3.3.8). Catalysed by ATP citrate (pro-S)-lyase: ATPCL (6559431).
2-Oxoglutarate <=> L-Glutamate. L-Glutamate + NADP+ + H2O <=> 2-Oxoglutarate + Ammonia + NADPH + H+ (R00248, EC 1.4.1.3). Catalysed by glutamate dehydrogenase (NAD(P)+): bb8 (6567242), Gdh (6567483).
D-Erythrose 4-phosphate + Glycerone phosphate <=> Sedoheptulose 1,7-bisphosphate. Sedoheptulose 1,7-bisphosphate <=> Glycerone phosphate + D-Erythrose 4-phosphate (R01829, EC 4.1.2.13). Catalysed by fructose-bisphosphate aldolase, class I: Ald1, 6563319.
3-Methyl-2-oxobutanoic acid <=> L-Valine. L-Valine + 2-Oxoglutarate <=> 3-Methyl-2-oxobutanoic acid + L-Glutamate (R01214, EC 2.6.1.42). Catalysed by branched-chain amino acid aminotransferase: Bcat.
(S)-3-Methyl-2-oxopentanoic acid <=> L-Isoleucine. L-Isoleucine + 2-Oxoglutarate <=> (S)-3-Methyl-2-oxopentanoic acid + L-Glutamate (R02199, EC 2.6.1.42). Catalysed by branched-chain amino acid aminotransferase: Bcat.
Dolichyl phosphate D-mannose + [Protein]-L-serine <=> (Man)1 (Ser/Thr)1. Dolichyl phosphate D-mannose + [Protein]-L-serine <=> Dolichyl phosphate + G13027 (R07620, EC 2.4.1.109). Catalysed by dolichyl-phosphate-mannose-protein mannosyltransferase: rt (6558358), twisted (6569487).
(GalNAc)1 (GlcNAc)1 (Man)1 (Rib-ol)1 (P)2 (Ser/Thr)1 <=> (GalNAc)1 (GlcNAc)1 (Man)1 (Rib-ol)2 (P)3 (Ser/Thr)1. G13093 + CDP-ribitol <=> G13094 + CMP (R12295, EC 2.7.8.-). Catalysed by fukutin-related protein: 6560327.
(GalNAc)1 (GlcNAc)1 (Man)1 (Rib-ol)2 (Xyl)1 (P)3 (Ser/Thr)1 <=> (GalNAc)1 (GlcA)1 (GlcNAc)1 (Man)1 (Rib-ol)2 (Xyl)1 (P)3 (Ser/Thr)1. G13095 + UDP-D-glucuronate <=> G13096 + UDP (R12296, EC 2.4.1.-). Catalysed by beta-1,4-glucuronyltransferase 1: 6559354.
D-Glycerate <=> 2-Phospho-D-glycerate. D-Glycerate + ATP <=> 2-Phospho-D-glycerate + ADP (R08572, EC 2.7.1.165). Catalysed by glycerate 2-kinase: 6561972.
L-Glutamate <=> L-Glutamyl-tRNA(Glu). tRNA(Glu) + L-Glutamate + ATP <=> L-Glutamyl-tRNA(Glu) + Diphosphate + AMP (R05578, EC 6.1.1.17). Catalysed by glutamyl-tRNA synthetase: GluRS-m (6557980); bifunctional glutamyl/prolyl-tRNA synthetase: GluProRS (6567972).
Malonyl-[acp] methyl ester <=> 3-Ketoglutaryl-[acp] methyl ester. Malonyl-[acp] methyl ester + Malonyl-[acyl-carrier protein] <=> 3-Ketoglutaryl-[acp] methyl ester + CO2 + Acyl-carrier protein (R10115, EC 2.3.1.179). Catalysed by 3-oxoacyl-[acyl-carrier-protein] synthase II: 6563045.
Glutaryl-[acp] methyl ester <=> 3-Ketopimeloyl-[acp] methyl ester. Glutaryl-[acp] methyl ester + Malonyl-[acyl-carrier protein] <=> 3-Ketopimeloyl-[acp] methyl ester + CO2 + Acyl-carrier protein (R10119, EC 2.3.1.179). Catalysed by 3-oxoacyl-[acyl-carrier-protein] synthase II: 6563045.
Uridine <=> alpha-D-Ribose 1-phosphate. Uridine + Orthophosphate <=> Uracil + alpha-D-Ribose 1-phosphate (R01876, EC 2.4.2.3). Catalysed by uridine phosphorylase: 6567311, 6567312, 6567313.
Riboflavin <=> FMN. ATP + Riboflavin <=> ADP + FMN (R00549, EC 2.7.1.26). Catalysed by riboflavin kinase: Rfk (6563685).
FMN <=> FAD. ATP + FMN <=> Diphosphate + FAD (R00161, EC 2.7.7.2). Catalysed by FAD synthetase: Flad1 (6569223).
5-Methoxy-2-methyl-3-(all-trans-polyprenyl)benzene-1,4-diol <=> 3-Demethylubiquinol. 5-Methoxy-2-methyl-3-(all-trans-polyprenyl)benzene-1,4-diol + Reduced acceptor + Oxygen <=> 3-Demethylubiquinol + Acceptor + H2O (R12067, EC 1.14.99.60). Catalysed by 3-demethoxyubiquinol 3-hydroxylase: Coq7.
L-Cystathionine <=> L-Homocysteine. L-Cystathionine + H2O <=> L-Homocysteine + Ammonia + Pyruvate (R01286, EC 4.4.1.13). Catalysed by kynurenine---oxoglutarate transaminase / cysteine-S-conjugate beta-lyase / glutamine---phenylpyruvate transaminase: Kyat (6563504).
5-Carboxy-2-pentenoyl-CoA <=> (3S)-3-Hydroxyadipyl-CoA. 5-Carboxy-2-pentenoyl-CoA + H2O <=> (3S)-3-Hydroxyadipyl-CoA (R06942, EC 4.2.1.17). Catalysed by enoyl-CoA hydratase: Echs1; enoyl-CoA hydratase / long-chain 3-hydroxyacyl-CoA dehydrogenase: Mtpalpha.
D-Fructose 6-phosphate <=> D-Mannose 6-phosphate. D-Mannose 6-phosphate <=> D-Fructose 6-phosphate (R00772, EC 5.3.1.8). Catalysed by mannose-6-phosphate isomerase: Mpi (6568394).
Oxaloacetate <=> L-Aspartate. L-Aspartate + 2-Oxoglutarate <=> Oxaloacetate + L-Glutamate (R00355, EC 2.6.1.1). Catalysed by aspartate aminotransferase, cytoplasmic: Got1; aspartate aminotransferase, mitochondrial: Got2.
Pyruvate <=> L-Alanine. L-Alanine + 2-Oxoglutarate <=> Pyruvate + L-Glutamate (R00258, EC 2.6.1.2). Catalysed by alanine transaminase: 6566181.
7,8-Dihydroneopterin 3'-triphosphate <=> 6-Carboxy-5,6,7,8-tetrahydropterin. 7,8-Dihydroneopterin 3'-triphosphate + H2O <=> 6-Carboxy-5,6,7,8-tetrahydropterin + Acetaldehyde + Triphosphate (R09959, EC 4.1.2.50). Catalysed by 6-pyruvoyltetrahydropterin/6-carboxytetrahydropterin synthase: purple.
Acetate <=> Acetyl-CoA. ATP + Acetate + CoA <=> AMP + Diphosphate + Acetyl-CoA (R00235, EC 6.2.1.1). Catalysed by acetyl-CoA synthetase: AcCoAS (6556453).
2-Oxo-3-hydroxy-4-phosphobutanoate <=> O-Phospho-4-hydroxy-L-threonine. O-Phospho-4-hydroxy-L-threonine + 2-Oxoglutarate <=> 2-Oxo-3-hydroxy-4-phosphobutanoate + L-Glutamate (R05085, EC 2.6.1.52). Catalysed by phosphoserine aminotransferase: 6569739.
Pyridoxine phosphate <=> Pyridoxal phosphate. Pyridoxine phosphate + Oxygen <=> Hydrogen peroxide + Pyridoxal phosphate (R00278, EC 1.4.3.5). Catalysed by pyridoxamine 5'-phosphate oxidase: sgll (6563272), 6563273.
Thiamin monophosphate <=> Thiamine. Thiamin monophosphate + H2O <=> Thiamine + Orthophosphate (R02135, EC 3.1.3.1, 3.1.3.2). Catalysed by alkaline phosphatase: Alp1, Alp10, Alp9, 6559326, Alp7, Alp6, 6563205, Alp12, Alp5, Alp13, Alp4; low molecular weight phosphotyrosine protein phosphatase: Argp (6569896), 6569897, 6569898.
Thiamine <=> Thiamin diphosphate. ATP + Thiamine <=> AMP + Thiamin diphosphate (R00619, EC 2.7.6.2). Catalysed by thiamine pyrophosphokinase: 6567885.
L-Tryptophan <=> Tryptamine. L-Tryptophan <=> Tryptamine + CO2 (R00685, EC 4.1.1.105, 4.1.1.28). Catalysed by aromatic-L-amino-acid/L-tryptophan decarboxylase: 6566597.
17alpha-Hydroxypregnenolone <=> 17alpha-Hydroxyprogesterone. 17alpha-Hydroxypregnenolone + NAD+ <=> 17alpha-Hydroxyprogesterone + NADH + H+ (R03327, EC 1.1.1.145, 5.3.3.1). Catalysed by 3beta-hydroxy-Delta5-steroid dehydrogenase / steroid Delta-isomerase: 6558385.
Pregnenolone <=> Progesterone. Pregnenolone + NAD+ <=> Progesterone + NADH + H+ (R02216, EC 1.1.1.145, 5.3.3.1). Catalysed by 3beta-hydroxy-Delta5-steroid dehydrogenase / steroid Delta-isomerase: 6558385.
[Protein]-L-serine + UDP-N-acetyl-D-galactosamine <=> Tn antigen. UDP-N-acetyl-D-galactosamine + [Protein]-L-serine <=> UDP + Tn antigen (R05907, EC 2.4.1.41). Catalysed by polypeptide N-acetylgalactosaminyltransferase: Pgant8 (6556694), Pgant6 (6557208), Pgant3 (6560523), Pgant1 (6561101), 6561385, 6561386, Pgant2 (6561408), Pgant35A (6562505), Pgant5 (6562706), Pgant7 (6564733), Pgant9 (6569052), 6569785.
Tn antigen <=> Thomsen-Friedenreich antigen. UDP-D-galactose + Tn antigen <=> UDP + Thomsen-Friedenreich antigen (R05908, EC 2.4.1.122). Catalysed by glycoprotein-N-acetylgalactosamine 3-beta-galactosyltransferase: 116805571, 6558891, 6565035, 6570090, 6570091, 6570092, 6570093, 6570094, 6570096, 6570098, 6571130.
L-Threonine <=> 2-Oxobutanoate. L-Threonine <=> 2-Oxobutanoate + Ammonia (R00996, EC 4.3.1.19). Catalysed by threonine dehydratase: 6563298.
L-Cystathionine <=> L-Cysteine. L-Cystathionine + H2O <=> L-Cysteine + Ammonia + 2-Oxobutanoate (R01001, EC 4.4.1.1). Catalysed by cystathionine gamma-lyase: 6567091, 6571882.
L-Tyrosine <=> Tyramine. L-Tyrosine <=> Tyramine + CO2 (R00736, EC 4.1.1.28). Catalysed by aromatic-L-amino-acid/L-tryptophan decarboxylase: 6566597.
(2R)-3-Sulfolactate <=> 3-Sulfopyruvate. (2R)-3-Sulfolactate + NAD+ <=> 3-Sulfopyruvate + NADH + H+ (R07136, EC 1.1.1.37). Catalysed by malate dehydrogenase: Mdh1; malate dehydrogenase: 6559769, 6559963, Mdh2.
N-Acetylornithine <=> L-Ornithine. N-Acetylornithine + H2O <=> Acetate + L-Ornithine (R00669, EC 3.5.1.14). Catalysed by aminoacylase: 6567872, 6567873, 6567874, 6570878.
L-Aspartate <=> beta-Alanine. L-Aspartate <=> beta-Alanine + CO2 (R00489, EC 4.1.1.11, 4.1.1.15). Catalysed by glutamate decarboxylase: Gad1; sulfinoalanine decarboxylase / aspartate 1-decarboxylase: 6556588, black (6561489).
Acetoacetate <=> (R)-3-Hydroxybutanoate. (R)-3-Hydroxybutanoate + NAD+ <=> Acetoacetate + NADH + H+ (R01361, EC 1.1.1.30). Catalysed by 3-hydroxybutyrate dehydrogenase: 6565652, sro (6569644).
L-Serine <=> Pyruvate. L-Serine <=> Pyruvate + Ammonia (R00220, EC 4.3.1.19). Catalysed by threonine dehydratase: 6563298.
3-Aminopropanal <=> beta-Alanine. 3-Aminopropanal + NAD+ + H2O <=> beta-Alanine + NADH + H+ (R00904, EC 1.2.1.3, 1.2.1.5). Catalysed by aldehyde dehydrogenase (NAD+): 6564138, 6566642, Aldh; aldehyde dehydrogenase (NAD(P)+): Aldh-III (6560624); aldehyde dehydrogenase family 7 member A1: Aldh7A1.
N-Acetyl-alpha-D-galactosamine 1-phosphate <=> UDP-N-acetyl-D-galactosamine. UTP + N-Acetyl-alpha-D-galactosamine 1-phosphate <=> Diphosphate + UDP-N-acetyl-D-galactosamine (R10183, EC 2.7.7.83). Catalysed by UDP-N-acetylglucosamine/UDP-N-acetylgalactosamine diphosphorylase: mmy.
(S)-Malate <=> Pyruvate + CO2. (S)-Malate + NADP+ <=> Pyruvate + CO2 + NADPH + H+ (R00216, EC 1.1.1.40). Catalysed by malate dehydrogenase (oxaloacetate-decarboxylating)(NADP+): 6559926, 6560717, Men (6563933), Men-b (6568207).
Sulfate <=> Adenylyl sulfate. ATP + Sulfate <=> Diphosphate + Adenylyl sulfate (R00529, EC 2.7.7.4). Catalysed by 3'-phosphoadenosine 5'-phosphosulfate synthase: Papss (6558524).
Adenylyl sulfate <=> 3'-Phosphoadenylyl sulfate. ATP + Adenylyl sulfate <=> ADP + 3'-Phosphoadenylyl sulfate (R00509, EC 2.7.1.25). Catalysed by 3'-phosphoadenosine 5'-phosphosulfate synthase: Papss.
2,5-Dioxopentanoate <=> 2-Oxoglutarate. 2,5-Dioxopentanoate + NADP+ + H2O <=> 2-Oxoglutarate + NADPH + H+ (R00264, EC 1.2.1.3). Catalysed by aldehyde dehydrogenase (NAD+): 6564138, 6566642, Aldh.
Phenylpyruvate <=> L-Phenylalanine. L-Phenylalanine + 2-Oxoglutarate <=> Phenylpyruvate + L-Glutamate (R00694, EC 2.6.1.1, 2.6.1.5). Catalysed by tyrosine aminotransferase: Tat; aspartate aminotransferase, cytoplasmic: Got1; aspartate aminotransferase, mitochondrial: Got2.
1-Acylglycerol <=> Glycerol. 1-Acylglycerol + H2O <=> Glycerol + Fatty acid (R01351, EC 3.1.1.23). Catalysed by abhydrolase domain-containing protein 16A: 6558247.
L-Glutamate 5-semialdehyde <=> L-Glutamate. L-Glutamate 5-semialdehyde + NADP+ + H2O <=> L-Glutamate + NADPH + H+ (R13148, EC 1.2.1.88). Catalysed by 1-pyrroline-5-carboxylate dehydrogenase: P5CDh1 (6558332).
Sarcosine <=> Glycine. Sarcosine + Tetrahydrofolate + Electron-transferring flavoprotein <=> Glycine + 5,10-Methylenetetrahydrofolate + Reduced electron-transferring flavoprotein (R00611, EC 1.5.8.3). Catalysed by sarcosine dehydrogenase: Sardh (6562281).
D-Mannose 6-phosphate <=> 3-Deoxy-D-glycero-D-galacto-non-2-ulopyranosonate 9-phosphate. Phosphoenolpyruvate + D-Mannose 6-phosphate + H2O <=> 3-Deoxy-D-glycero-D-galacto-non-2-ulopyranosonate 9-phosphate + Orthophosphate (R11439, EC 2.5.1.132). Catalysed by sialic acid synthase: NANS.
3-Deoxy-D-glycero-D-galacto-non-2-ulopyranosonate <=> CMP-3-deoxy-D-glycero-D-galacto-non-2-ulopyranosonate. CTP + 3-Deoxy-D-glycero-D-galacto-non-2-ulopyranosonate <=> Diphosphate + CMP-3-deoxy-D-glycero-D-galacto-non-2-ulopyranosonate (R11441, EC 2.7.7.92). Catalysed by N-acylneuraminate/3-deoxy-D-glycero-D-galacto-nononate cytidylyltransferase: Csas.
UDP-glucuronate <=> UDP-D-xylose. UDP-glucuronate <=> UDP-D-xylose + CO2 (R01384, EC 4.1.1.35). Catalysed by UDP-glucuronate decarboxylase: Uxs (6557618).
myo-Inositol <=> D-Glucuronate. myo-Inositol + Oxygen <=> D-Glucuronate + H2O (R01184, EC 1.13.99.1). Catalysed by inositol oxygenase: 6564675.
N-Acetyl-D-glucosamine <=> N-Acetyl-D-glucosamine 6-phosphate. ATP + N-Acetyl-D-glucosamine <=> ADP + N-Acetyl-D-glucosamine 6-phosphate (R01201, EC 2.7.1.59). Catalysed by N-acetylglucosamine kinase: 6567396.
N-Acylsphingosine <=> Glucosylceramide. UDP-glucose + N-Acylsphingosine <=> UDP + Glucosylceramide (R01497, EC 2.4.1.80). Catalysed by ceramide glucosyltransferase: GlcT (6559708).
Lactosylceramide <=> Globotriaosylceramide. UDP-D-galactose + Lactosylceramide <=> UDP + Globotriaosylceramide (R05960, EC 2.4.1.228). Catalysed by lactosylceramide 4-alpha-galactosyltransferase: 6562020, 6562021, 6566712, 6566713.
Hexadecanoic acid <=> Palmitoyl-CoA. ATP + Hexadecanoic acid + CoA <=> AMP + Palmitoyl-CoA + Diphosphate (R01280, EC 6.2.1.3). Catalysed by long-chain-fatty-acid---CoA ligase: 6557811, Acsl (6560831); long-chain-fatty-acid---CoA ligase: 6561410, bgm (6562704).
Ubiquinone + NADH + H+ => Ubiquinol + NAD+. Ubiquinone + NADH + H+ + 4 H+ <=> Ubiquinol + NAD+ + 4 H+ (R11945, EC 7.1.1.2). Catalysed by NADH-ubiquinone oxidoreductase chain 1: 116806146; NADH-ubiquinone oxidoreductase chain 2: 116806150; NADH-ubiquinone oxidoreductase chain 5: 116806149; NADH dehydrogenase (ubiquinone) Fe-S protein 1: ND-75 (6564798); NADH dehydrogenase (ubiquinone) Fe-S protein 2: ND-49L (6563524), ND-49 (6570320); NADH dehydrogenase (ubiquinone) Fe-S protein 3: ND-30 (6557055); NADH dehydrogenase (ubiquinone) Fe-S protein 8: ND-23 (6563348); NADH dehydrogenase (ubiquinone) flavoprotein 1: ND-51L1 (116804946), ND-51L2 (6560746), ND-51 (6562381); NADH dehydrogenase (ubiquinone) flavoprotein 2: ND-24L (6557603), ND-24 (6565828).
Ubiquinone + Succinate <=> Ubiquinol + Fumarate (R13223, EC 1.3.5.1). Catalysed by succinate dehydrogenase (ubiquinone) flavoprotein subunit: SdhAL, SdhA; succinate dehydrogenase (ubiquinone) iron-sulfur subunit: SdhB, 6562289, SdhBL.
D-Ribose 5-phosphate <=> 5-Phospho-alpha-D-ribose 1-diphosphate. ATP + D-Ribose 5-phosphate <=> AMP + 5-Phospho-alpha-D-ribose 1-diphosphate (R01049, EC 2.7.6.1). Catalysed by ribose-phosphate pyrophosphokinase: Prps (6557047).
(Glc)3 (GlcNAc)2 (Man)9 (PP-Dol)1 + Protein asparagine <=> Dolichyl diphosphate + (Glc)3 (GlcNAc)2 (Man)9 (Asn)1. Protein asparagine + G00008 <=> Dolichyl diphosphate + G00009 (R05976, EC 2.4.99.18). Catalysed by dolichyl-diphosphooligosaccharide---protein glycosyltransferase subunit 4: 6561205; dolichyl-diphosphooligosaccharide---protein glycosyltransferase: Stt3B (6563781), Stt3A (6564779); dolichyl-diphosphooligosaccharide---protein glycosyltransferase subunit 1 (ribophorin I): 6567045; dolichyl-diphosphooligosaccharide---protein glycosyltransferase subunit 2 (ribophorin II): OstDelta (6560815); dolichyl-diphosphooligosaccharide---protein glycosyltransferase subunit DAD1/OST2: Dad1 (6562143); dolichyl-diphosphooligosaccharide---protein glycosyltransferase subunit DDOST/WBP1: Ost48 (6565491).
ADP + Orthophosphate <=> ATP + H2O. ATP + H2O <=> ADP + Orthophosphate (R00086, EC 3.6.1.15). Catalysed by nucleoside-triphosphatase: 6558835.
Malonyl-[acyl-carrier protein] + Hexadecanoyl-[acp] <=> 3-Oxostearoyl-[acp]. Hexadecanoyl-[acp] + Malonyl-[acyl-carrier protein] <=> 3-Oxostearoyl-[acp] + Acyl-carrier protein + CO2 (R07762, EC 2.3.1.179, 2.3.1.199). Catalysed by 3-oxoacyl-[acyl-carrier-protein] synthase II: 6563045; elongation of very long chain fatty acids protein 6: Baldspot (6558556).
Tetradecanoyl-[acp] <=> Tetradecanoic acid. Tetradecanoyl-[acp] + H2O <=> Acyl-carrier protein + Tetradecanoic acid (R08159, EC 3.1.2.14). Catalysed by fatty acid synthase, animal type: FASN2, FASN1, 6570749, 6570831, 6571452, 6571616.
Hexadecanoyl-[acp] <=> Hexadecanoic acid. Hexadecanoyl-[acp] + H2O <=> Acyl-carrier protein + Hexadecanoic acid (R01706, EC 2.3.1.85). Catalysed by fatty acid synthase, animal type: FASN2, FASN1, 6570749, 6570831, 6571452, 6571616.
Hexadecanoic acid <=> Palmitoyl-CoA. Palmitoyl-CoA + H2O <=> CoA + Hexadecanoic acid (R01274, EC 3.1.2.22). Catalysed by palmitoyl-protein thioesterase: Ppt1 (6566226), Ppt2 (6566841).
Palmitoyl-CoA + Retinol <=> CoA + Retinyl palmitate (R02367, EC 2.3.1.76). Catalysed by diacylglycerol O-acyltransferase 1: mdy.
Retinol <=> Retinal. Retinol + NAD+ <=> Retinal + NADH + H+ (R02124, EC 1.1.1.1, 1.1.1.105). Catalysed by alcohol dehydrogenase: 6558299, 6567070, 6567072, 6567074; S-(hydroxymethyl)glutathione dehydrogenase / alcohol dehydrogenase: Fdh (6563339); all-trans-retinol dehydrogenase (NAD+): 6561608, 6562764, 6562885.
Links Retinol and Retinyl ester. Acyl-CoA + Retinol <=> CoA + Retinyl ester (R02366, EC 2.3.1.76). Catalysed by diacylglycerol O-acyltransferase 1: mdy.
11-cis-Retinol <=> 11-cis-Retinyl palmitate. Palmitoyl-CoA + 11-cis-Retinol <=> CoA + 11-cis-Retinyl palmitate (R08381, EC 2.3.1.76). Catalysed by diacylglycerol O-acyltransferase 1: mdy.
Retinol <=> Retinal. Retinol + NADP+ <=> Retinal + NADPH + H+ (R08379, EC 1.1.1.300, 1.1.1.-). Catalysed by dehydrogenase/reductase SDR family member 4: Dhrs4 (6558642).
CoA <=> Acyl-carrier protein. CoA + Apo-[acyl-carrier protein] <=> Adenosine 3',5'-bisphosphate + Acyl-carrier protein (R01625, EC 2.7.8.-). Catalysed by 4'-phosphopantetheinyl transferase: 116805015.
Malonyl-CoA <=> Very-long-chain 3-oxoacyl-CoA. Very-long-chain acyl-CoA + Malonyl-CoA <=> Very-long-chain 3-oxoacyl-CoA + CO2 + CoA (R10825, EC 2.3.1.199). Catalysed by elongation of very long chain fatty acids protein 6: Baldspot; elongation of very long chain fatty acids protein 4: 6557120, 6560812; elongation of very long chain fatty acids protein 7: 6563267, 6564124, Elovl7 (6564125).
Acetoacetyl-CoA <=> Acetoacetate. Succinyl-CoA + Acetoacetate <=> Succinate + Acetoacetyl-CoA (R00410, EC 2.8.3.5). Catalysed by 3-oxoacid CoA-transferase: SCOT (6558257).
Cholesterol <=> 7-Dehydrocholesterol. Cholesterol + Oxygen + NADH + H+ <=> 7-Dehydrocholesterol + NAD+ + 2 H2O (R11007, EC 1.14.19.21). Catalysed by cholesterol 7-desaturase: nvd (116806032).
Cholesterol <=> 7-Dehydrocholesterol. Cholesterol + Oxygen + NADPH + H+ <=> 7-Dehydrocholesterol + NADP+ + 2 H2O (R11008, EC 1.14.19.21). Catalysed by cholesterol 7-desaturase: nvd.
Carnosine <=> beta-Alanyl-N(pi)-methyl-L-histidine. S-Adenosyl-L-methionine + Carnosine <=> S-Adenosyl-L-homocysteine + beta-Alanyl-N(pi)-methyl-L-histidine (R02144, EC 2.1.1.22). Catalysed by carnosine N-methyltransferase: 6569340.
beta-Alanine <=> Carnosine. Carnosine + H2O <=> beta-Alanine + L-Histidine (R01166, EC 3.4.13.18). Catalysed by cytosolic nonspecific dipeptidase: 122322429, Cndp2 (6559591), 6562652.
3-Oxopropanoate <=> beta-Alanine. beta-Alanine + 2-Oxoglutarate <=> 3-Oxopropanoate + L-Glutamate (R00908, EC 2.6.1.19). Catalysed by 4-aminobutyrate aminotransferase / (S)-3-amino-2-methylpropionate transaminase: Gabat.
Methylmalonate <=> (R)-Methylmalonyl-CoA. Methylmalonate + CoA + ATP <=> (R)-Methylmalonyl-CoA + AMP + Diphosphate (R03383, EC 6.2.1.-). Catalysed by malonyl-CoA/methylmalonyl-CoA synthetase: Acsf3 (6565671).
Propanoyl-CoA <=> 2-Methylacetoacetyl-CoA. Propanoyl-CoA + Acetyl-CoA <=> CoA + 2-Methylacetoacetyl-CoA (R00927, EC 2.3.1.16). Catalysed by acetyl-CoA acyltransferase 2: yip2; acetyl-CoA acyltransferase: Mtpbeta.
Propanoyl-CoA <=> Enzyme N6-(S-propyldihydrolipoyl)lysine. Propanoyl-CoA + Enzyme N6-(dihydrolipoyl)lysine <=> CoA + Enzyme N6-(S-propyldihydrolipoyl)lysine (R10998, EC 2.3.1.168). Catalysed by 2-oxoisovalerate dehydrogenase E2 component (dihydrolipoyl transacylase): Dbct.
L-Glutamate <=> L-Glutamine. L-Glutamine + H2O <=> L-Glutamate + Ammonia (R00256, EC 3.5.1.2, 6.3.5.5). Catalysed by glutaminase: GLS (6560775); carbamoyl-phosphate synthase / aspartate carbamoyltransferase / dihydroorotase: rudimentary.
2-Oxoglutaramate <=> 2-Oxoglutarate. 2-Oxoglutaramate + H2O <=> 2-Oxoglutarate + Ammonia (R00269, EC 3.5.1.3). Catalysed by omega-amidase: 6564374, 6567288.
2-Oxoglutarate <=> L-Glutamate. 2 L-Glutamate + NAD+ <=> L-Glutamine + 2-Oxoglutarate + NADH + H+ (R00093, EC 1.4.1.14). Catalysed by glutamate synthase (NADH): 6557958.
L-Glutamate <=> (S)-1-Pyrroline-5-carboxylate. (S)-1-Pyrroline-5-carboxylate + NAD+ + 2 H2O <=> L-Glutamate + NADH + H+ (R00707, EC 1.2.1.88). Catalysed by 1-pyrroline-5-carboxylate dehydrogenase: P5CDh1.
2-Oxoglutarate <=> L-Glutamate. L-Glutamate + NAD+ + H2O <=> 2-Oxoglutarate + Ammonia + NADH + H+ (R00243, EC 1.4.1.3). Catalysed by glutamate dehydrogenase (NAD(P)+): bb8, Gdh.
Glycine + 2-Oxoglutarate <=> Glyoxylate + L-Glutamate. Glycine + H2O + Oxygen <=> Glyoxylate + Ammonia + Hydrogen peroxide (R00366, EC 1.4.3.3). Catalysed by D-amino-acid oxidase: Daao2 (6566884).
Glyoxylate <=> Glycolate. Glycolate + NADP+ <=> Glyoxylate + NADPH + H+ (R00465, EC 1.1.1.79). Catalysed by glyoxylate/hydroxypyruvate reductase: 6563671.
(4R)-4-Hydroxy-2-oxoglutarate <=> L-erythro-4-Hydroxyglutamate. L-erythro-4-Hydroxyglutamate + 2-Oxoglutarate <=> (4R)-4-Hydroxy-2-oxoglutarate + L-Glutamate (R05052, EC 2.6.1.1). Catalysed by aspartate aminotransferase, cytoplasmic: Got1; aspartate aminotransferase, mitochondrial: Got2.
L-erythro-4-Hydroxyglutamate <=> L-1-Pyrroline-3-hydroxy-5-carboxylate. L-1-Pyrroline-3-hydroxy-5-carboxylate + NAD+ + 2 H2O <=> L-erythro-4-Hydroxyglutamate + NADH + H+ (R04444, EC 1.2.1.88). Catalysed by 1-pyrroline-5-carboxylate dehydrogenase: P5CDh1.
L-erythro-4-Hydroxyglutamate <=> L-1-Pyrroline-3-hydroxy-5-carboxylate. L-1-Pyrroline-3-hydroxy-5-carboxylate + NADP+ + 2 H2O <=> L-erythro-4-Hydroxyglutamate + NADPH + H+ (R04445, EC 1.2.1.88). Catalysed by 1-pyrroline-5-carboxylate dehydrogenase: P5CDh1.
L-erythro-4-Hydroxyglutamate <=> L-4-Hydroxyglutamate semialdehyde. L-erythro-4-Hydroxyglutamate + NADH + H+ <=> L-4-Hydroxyglutamate semialdehyde + NAD+ + H2O (R05051, EC 1.2.1.88). Catalysed by 1-pyrroline-5-carboxylate dehydrogenase: P5CDh1.

This pathway is Metabolic pathways - Drosophila grimshawi.
KEGG pathway dgr01100
